Escherichia coli str. K-12 substr. MG1655 merged with RP_model_1_1 (brsynth/rptools): metacyc:TCA cycle II (plants and fungi)
Organism: Escherichia coli K-12
6 reactions and 12 genes.
The model file names no subsystems; reactions are grouped by the subsystem or pathway that their identifiers have in BiGG, VMH, KEGG or MetaCyc, so a group may be only a fragment of its pathway.

- H(+) + NADH + oxaloacetate <=> NAD(+) + (S)-malate in the cytoplasm. R29CE564 (EC 1.1.1.299, 1.1.1.37), encoded by MDH_ECOLI. Rhea 21432, 21433; KEGG R00342; MetaNetX MNXR101439.
- CoA + 2-oxoglutarate + NAD(+) => NADH + CO2 + succinyl-CoA in the cytoplasm. R4AB610A3 (EC 1.2.1.52, 1.2.4.2, 1.8.1.4, 2.3.1.61), encoded by DLDH_ECOLI and ODO1_ECOLI and ODO2_ECOLI. Rhea 27786, 27787; KEGG R08549; MetaNetX MNXR95655.
- CoA + succinate + ATP <=> ADP + phosphate + succinyl-CoA in the cytoplasm. RA3DDFF9E (EC 6.2.1.5), encoded by SUCC_ECOLI and SUCD_ECOLI. Rhea 17661, 17662; KEGG R00405; MetaNetX MNXR104635.
- H2O + fumarate <=> (S)-malate in the cytoplasm. RED78552D (EC 4.2.1.2), encoded by FUMA_ECOLI or FUMB_ECOLI or FUMC_ECOLI. Rhea 12460, 12461; KEGG R01082; MetaNetX MNXR99705.
- H2O + acetyl-CoA + oxaloacetate => H(+) + CoA + citrate in the cytoplasm. RFA5C4F15 (EC 2.3.3.1, 2.3.3.16, 2.3.3.3), encoded by CISY_ECOLI. Rhea 16845, 16846; KEGG R00351; MetaNetX MNXR96920.
- citrate <=> H2O + cis-aconitate in the cytoplasm. RCB2584A5 (EC 4.2.1.3), encoded by ACNA_ECOLI or ACNB_ECOLI. Rhea 10228, 10229; KEGG R01325; MetaNetX MNXR95386.